# Histidine Biosynthesis (SMP0403307)

Organism: Buchnera aphidicola str. 5A (Acyrthosiphon pisum)
Category: Metabolite Pathway / Metabolic
Propagated by homology from SMP0000830

## Summary
Histidine biosynthesis starts with a product of PRPP biosynthesis pathway, phosphoribosyl pyrophosphate which interacts with a hydrogen ion through an ATP phosphoribosyltransferase resulting in an pyrophosphate and a phosphoribosyl-ATP. The phosphoribosyl-ATP interacts with water through a phosphoribosyl-AMP cyclohydrolase / phosphoribosyl-ATP pyrophosphatase resulting in the release of pyrophosphate, hydrogen ion and a phosphoribosyl-AMP. The same enzyme proceeds to interact with phosphoribosyl-AMP and water resulting in a 1-(5'-Phosphoribosyl)-5-amino-4-imidazolecarboxamide. The product is then isomerized by a N-(5'-phospho-L-ribosyl-formimino)-5-amino-1-(5'-phosphoribosyl)-4-imidazolecarboxamide isomerase resulting in a PhosphoribosylformiminoAICAR-phosphate, which reacts with L-glutamine through an imidazole glycerol phosphate synthase resulting in a L-glutamic acid, hydrogen ion, 5-aminoimidazole-4-carboxamide and a D-erythro-imidazole-glycerol-phosphate. D-erythro-imidazole-glycerol-phosphate reacts with a imidazoleglycerol-phosphate dehydratase / histidinol-phosphatase, dehydrating the compound and resulting in a imidazole acetol-phosphate. Next, imidazole acetol-phosphate reacts with L-glutamic acid through a histidinol-phosphate aminotransferase, releasing oxoglutaric acid and L-histidinol-phosphate. The latter compound interacts with water and a imidazoleglycerol-phosphate dehydratase / histidinol-phosphatase resulting in L-histidinol and phosphate. L-histidinol interacts with a NAD-driven histidinol dehydrogenase resulting in a Histidinal. Histidinal in turn reacts with water in a NAD driven histidinal dehydrogenase resulting in L-Histidine. L-Histidine then represses ATP phosphoribosyltransferase, regulation its own biosynthesis.